839.0 (lanl/friendlyNets): Valine, leucine and isoleucine biosynthesis
Organism: Xylanibacter ruminicola
12 reactions and 9 genes.
The model file names no subsystems; reactions are grouped by the subsystem or pathway that their identifiers have in BiGG, VMH, KEGG or MetaCyc, so a group may be only a fragment of its pathway.

- H2O + Acetyl-CoA + 3-Methyl-2-oxobutanoate -> 2-Isopropylmalate + CoA + H+ in the cytosol. acetyl-CoA:3-methyl-2-oxobutanoate C-acetyltransferase (thioester-hydrolysing, carboxymethyl-forming) (EC 2.3.3.13, 4.1.3.12), encoded by QVJ81332.1.
- 2-Isopropylmalate <-> H2O + 2-Isopropylmaleate in the cytosol. 2-Isopropylmalate hydro-lyase (EC 4.2.1.33), encoded by QVJ81330.1 or (QVJ81330.1 and QVJ81331.1) or QVJ81331.1.
- 3-Isopropylmalate <-> 2-Isopropylmaleate + H2O in the cytosol. 3-Isopropylmalate hydro-lyase (EC 4.2.1.33), encoded by QVJ81330.1 or (QVJ81330.1 and QVJ81331.1) or QVJ81331.1.
- NAD + 3-Isopropylmalate <-> 2-isopropyl-3-oxosuccinate + NADH + H+ in the cytosol. 3-Isopropylmalate:NAD+ oxidoreductase (EC 1.1.1.85), encoded by QVJ81328.1.
- H+ + 2-isopropyl-3-oxosuccinate -> CO2 + 4MOP in the cytosol. 2-Oxo-4-methyl-3-carboxypentanoate decarboxylation, no gene assigned.
- NADH + CO2 + 2-Oxobutyrate <-> D-erythro-3-Methylmalate + NAD in the cytosol. (2R,3S)-3-methylmalate:NAD+ oxidoreductase (EC 1.1.1.85), encoded by QVJ81328.1.
- NADP + 2,3-Dihydroxy-isovalerate <-> 2-Oxo-3-hydroxyisovalerate + NADPH + H+ in the cytosol. (R)-2,3-Dihydroxy-3-methylbutanoate:NADP+ oxidoreductase (isomerizing) (EC 1.1.1.86), encoded by QVJ81498.1.
- H2O + Pyruvate + Acetyl-CoA -> D-Citramalate + CoA + H+ in the cytosol. rxn05109 (EC 2.3.1.182), encoded by QVJ81329.1.
- Pyruvate + H+ + 2-Oxobutyrate -> 2-Aceto-2-hydroxybutanoate + CO2 in the cytosol. pyruvate:2-oxobutanoate acetaldehydetransferase (decarboxylating) (EC 2.2.1.6), encoded by QVJ82168.1 or QVJ81061.1.
- 2-Aceto-2-hydroxybutanoate -> (R)-3-Hydroxy-3-methyl-2-oxopentanoate in the cytosol. (S)-2-Aceto-2-hydroxybutanoate:NADP+ oxidoreductase (isomerizing) (EC 1.1.1.86, 5.4.99.3), no gene assigned.
- NADPH + H+ + (R)-3-Hydroxy-3-methyl-2-oxopentanoate -> NADP + 2,3-Dihydroxy-3-methylvalerate in the cytosol. (R)-2,3-Dihydroxy-3-methylpentanoate:NADP+ oxidoreductase (isomerizing) (EC 1.1.1.86), no gene assigned.
- 2,3-Dihydroxy-3-methylvalerate -> H2O + 3MOP in the cytosol. (R)-2,3-Dihydroxy-3-methylpentanoate hydro-lyase (EC 4.2.1.9), encoded by QVJ81060.1.

Genes: QVJ81332.1, QVJ81330.1, QVJ81331.1, QVJ81328.1, QVJ81060.1, QVJ81498.1, QVJ81329.1, QVJ82168.1, QVJ81061.1